SRR9275121.asm1 (Gibbons-Lab/2021_microbiome_course_data): Transport, Inner Membrane (part 2 of 2)
Organism: an organism or community that the file does not name
202 reactions and 104 genes.
The model file names no subsystems; reactions are grouped by the subsystem or pathway that their identifiers have in BiGG, VMH, KEGG or MetaCyc, so a group may be only a fragment of its pathway.

102. Phosphatidate transport via ABC system (n-C12:0, periplasm) (PA120abcpp)
   ATP [cytosol] + H2O [cytosol] + 1,2-didodecanoyl-sn-glycerol 3-phosphate [cytosol] => ADP [cytosol] + H+ [cytosol] + 1,2-didodecanoyl-sn-glycerol 3-phosphate [periplasm] + Phosphate [cytosol]
   Genes: k141_19_47

103. Phosphatidate transport via ABC system (n-C14:0, periplasm) (PA140abcpp)
   ATP [cytosol] + H2O [cytosol] + 1,2-ditetradecanoyl-sn-glycerol 3-phosphate [cytosol] => ADP [cytosol] + H+ [cytosol] + 1,2-ditetradecanoyl-sn-glycerol 3-phosphate [periplasm] + Phosphate [cytosol]
   Genes: k141_19_47

104. Phosphatidate transport via ABC system (n-C14:1, periplasm) (PA141abcpp)
   ATP [cytosol] + H2O [cytosol] + 1,2-ditetradec-7-enoyl-sn-glycerol 3-phosphate [cytosol] => ADP [cytosol] + H+ [cytosol] + 1,2-ditetradec-7-enoyl-sn-glycerol 3-phosphate [periplasm] + Phosphate [cytosol]
   Genes: k141_19_47

105. Phosphatidate transport via ABC system (n-C16:0, periplasm) (PA160abcpp)
   ATP [cytosol] + H2O [cytosol] + 1,2-dihexadecanoyl-sn-glycerol 3-phosphate [cytosol] => ADP [cytosol] + H+ [cytosol] + 1,2-dihexadecanoyl-sn-glycerol 3-phosphate [periplasm] + Phosphate [cytosol]
   Genes: k141_19_47

106. Phosphatidate transport via ABC system (n-C16:1, periplasm) (PA161abcpp)
   ATP [cytosol] + H2O [cytosol] + 1,2-dihexadec-9-enoyl-sn-glycerol 3-phosphate [cytosol] => ADP [cytosol] + H+ [cytosol] + 1,2-dihexadec-9-enoyl-sn-glycerol 3-phosphate [periplasm] + Phosphate [cytosol]
   Genes: k141_19_47

107. Phosphatidate transport via ABC system (n-C18:0, periplasm) (PA180abcpp)
   ATP [cytosol] + H2O [cytosol] + 1,2-dioctadecanoyl-sn-glycerol 3-phosphate [cytosol] => ADP [cytosol] + H+ [cytosol] + 1,2-dioctadecanoyl-sn-glycerol 3-phosphate [periplasm] + Phosphate [cytosol]
   Genes: k141_19_47

108. Phosphatidate transport via ABC system (n-C18:1, periplasm) (PA181abcpp)
   ATP [cytosol] + H2O [cytosol] + 1,2-dioctadec-11-enoyl-sn-glycerol 3-phosphate [cytosol] => ADP [cytosol] + H+ [cytosol] + 1,2-dioctadec-11-enoyl-sn-glycerol 3-phosphate [periplasm] + Phosphate [cytosol]
   Genes: k141_19_47

109. Phenylacetic acid transport via sodium symport MSF (PACt3)
   Sodium [periplasm] + Phenylacetic acid [periplasm] <=> Sodium [cytosol] + Phenylacetic acid [cytosol]

110. Phosphatidylethanolamine transport via ABC system (n-C12:0, periplasm) (PE120abcpp)
   ATP [cytosol] + H2O [cytosol] + Phosphatidylethanolamine (didodecanoyl, n-C12:0) [cytosol] => ADP [cytosol] + H+ [cytosol] + Phosphatidylethanolamine (didodecanoyl, n-C12:0) [periplasm] + Phosphate [cytosol]
   Genes: k141_19_47

111. Phosphatidylethanolamine transport via ABC system (n-C14:0, periplasm) (PE140abcpp)
   ATP [cytosol] + H2O [cytosol] + Phosphatidylethanolamine (ditetradecanoyl, n-C14:0) [cytosol] => ADP [cytosol] + H+ [cytosol] + Phosphatidylethanolamine (ditetradecanoyl, n-C14:0) [periplasm] + Phosphate [cytosol]
   Genes: k141_19_47

112. Phosphatidylethanolamine transport via ABC system (n-C14:1, periplasm) (PE141abcpp)
   ATP [cytosol] + H2O [cytosol] + Phosphatidylethanolamine (ditetradec-7-enoyl, n-C14:1) [cytosol] => ADP [cytosol] + H+ [cytosol] + Phosphatidylethanolamine (ditetradec-7-enoyl, n-C14:1) [periplasm] + Phosphate [cytosol]
   Genes: k141_19_47

113. Phosphatidylethanolamine transport via ABC system (n-C16:0, periplasm) (PE160abcpp)
   ATP [cytosol] + H2O [cytosol] + Phosphatidylethanolamine (dihexadecanoyl, n-C16:0) [cytosol] => ADP [cytosol] + H+ [cytosol] + Phosphatidylethanolamine (dihexadecanoyl, n-C16:0) [periplasm] + Phosphate [cytosol]
   Genes: k141_19_47

114. Phosphatidylethanolamine transport via ABC system (n-C16:1, periplasm) (PE161abcpp)
   ATP [cytosol] + H2O [cytosol] + Phosphatidylethanolamine (dihexadec-9enoyl, n-C16:1) [cytosol] => ADP [cytosol] + H+ [cytosol] + Phosphatidylethanolamine (dihexadec-9enoyl, n-C16:1) [periplasm] + Phosphate [cytosol]
   Genes: k141_19_47

115. Phosphatidylethanolamine transport via ABC system (n-C18:0, periplasm) (PE180abcpp)
   ATP [cytosol] + H2O [cytosol] + Phosphatidylethanolamine (dioctadecanoyl, n-C18:0) [cytosol] => ADP [cytosol] + H+ [cytosol] + Phosphatidylethanolamine (dioctadecanoyl, n-C18:0) [periplasm] + Phosphate [cytosol]
   Genes: k141_19_47

116. Phosphatidylethanolamine transport via ABC system (n-C18:1, periplasm) (PE181abcpp)
   ATP [cytosol] + H2O [cytosol] + Phosphatidylethanolamine (dioctadec-11-enoyl, n-C18:1) [cytosol] => ADP [cytosol] + H+ [cytosol] + Phosphatidylethanolamine (dioctadec-11-enoyl, n-C18:1) [periplasm] + Phosphate [cytosol]
   Genes: k141_19_47

117. Phosphatidylglycerol transport via ABC system (n-C12:0, periplasm) (PG120abcpp)
   ATP [cytosol] + H2O [cytosol] + Phosphatidylglycerol (didodecanoyl, n-C12:0) [cytosol] => ADP [cytosol] + H+ [cytosol] + Phosphatidylglycerol (didodecanoyl, n-C12:0) [periplasm] + Phosphate [cytosol]
   Genes: k141_19_47

118. Phosphatidylglycerol transport via ABC system (n-C14:0, periplasm) (PG140abcpp)
   ATP [cytosol] + H2O [cytosol] + Phosphatidylglycerol (ditetradecanoyl, n-C14:0) [cytosol] => ADP [cytosol] + H+ [cytosol] + Phosphatidylglycerol (ditetradecanoyl, n-C14:0) [periplasm] + Phosphate [cytosol]
   Genes: k141_19_47

119. Phosphatidylglycerol transport via ABC system (n-C14:1, periplasm) (PG141abcpp)
   ATP [cytosol] + H2O [cytosol] + Phosphatidylglycerol (ditetradec-7-enoyl, n-C14:1) [cytosol] => ADP [cytosol] + H+ [cytosol] + Phosphatidylglycerol (ditetradec-7-enoyl, n-C14:1) [periplasm] + Phosphate [cytosol]
   Genes: k141_19_47

120. Phosphatidylglycerol transport via ABC system (n-C16:0, periplasm) (PG160abcpp)
   ATP [cytosol] + H2O [cytosol] + Phosphatidylglycerol (dihexadecanoyl, n-C16:0) [cytosol] => ADP [cytosol] + H+ [cytosol] + Phosphatidylglycerol (dihexadecanoyl, n-C16:0) [periplasm] + Phosphate [cytosol]
   Genes: k141_19_47

121. Phosphatidylglycerol transport via ABC system (n-C16:1, periplasm) (PG161abcpp)
   ATP [cytosol] + H2O [cytosol] + Phosphatidylglycerol (dihexadec-9-enoyl, n-C16:1) [cytosol] => ADP [cytosol] + H+ [cytosol] + Phosphatidylglycerol (dihexadec-9-enoyl, n-C16:1) [periplasm] + Phosphate [cytosol]
   Genes: k141_19_47

122. Phosphatidylglycerol transport via ABC system (n-C18:0, periplasm) (PG180abcpp)
   ATP [cytosol] + H2O [cytosol] + Phosphatidylglycerol (dioctadecanoyl, n-C18:0) [cytosol] => ADP [cytosol] + H+ [cytosol] + Phosphatidylglycerol (dioctadecanoyl, n-C18:0) [periplasm] + Phosphate [cytosol]
   Genes: k141_19_47

123. Phosphatidylglycerol transport via ABC system (n-C18:1, periplasm) (PG181abcpp)
   ATP [cytosol] + H2O [cytosol] + Phosphatidylglycerol (dioctadec-11-enoyl, n-C18:1) [cytosol] => ADP [cytosol] + H+ [cytosol] + Phosphatidylglycerol (dioctadec-11-enoyl, n-C18:1) [periplasm] + Phosphate [cytosol]
   Genes: k141_19_47

124. Phosphatidylglycerophosphate transport via ABC system (n-C12:0, periplasm) (PGP120abcpp)
   ATP [cytosol] + H2O [cytosol] + Phosphatidylglycerophosphate (didodecanoyl, n-C12:0) [cytosol] => ADP [cytosol] + H+ [cytosol] + Phosphatidylglycerophosphate (didodecanoyl, n-C12:0) [periplasm] + Phosphate [cytosol]
   Genes: k141_19_47

125. Phosphatidylglycerophosphate transport via ABC system (n-C14:0, periplasm) (PGP140abcpp)
   ATP [cytosol] + H2O [cytosol] + Phosphatidylglycerophosphate (ditetradecanoyl, n-C14:0) [cytosol] => ADP [cytosol] + H+ [cytosol] + Phosphatidylglycerophosphate (ditetradecanoyl, n-C14:0) [periplasm] + Phosphate [cytosol]
   Genes: k141_19_47

126. Phosphatidylglycerophosphate transport via ABC system (n-C14:1, periplasm) (PGP141abcpp)
   ATP [cytosol] + H2O [cytosol] + Phosphatidylglycerophosphate (ditetradec-7-enoyl, n-C14:1) [cytosol] => ADP [cytosol] + H+ [cytosol] + Phosphatidylglycerophosphate (ditetradec-7-enoyl, n-C14:1) [periplasm] + Phosphate [cytosol]
   Genes: k141_19_47

127. Phosphatidylglycerophosphate transport via ABC system (n-C16:0, periplasm) (PGP160abcpp)
   ATP [cytosol] + H2O [cytosol] + Phosphatidylglycerophosphate (dihexadecanoyl, n-C16:0) [cytosol] => ADP [cytosol] + H+ [cytosol] + Phosphatidylglycerophosphate (dihexadecanoyl, n-C16:0) [periplasm] + Phosphate [cytosol]
   Genes: k141_19_47

128. Phosphatidylglycerophosphate transport via ABC system (n-C16:1, periplasm) (PGP161abcpp)
   ATP [cytosol] + H2O [cytosol] + Phosphatidylglycerophosphate (dihexadec-9-enoyl, n-C16:1) [cytosol] => ADP [cytosol] + H+ [cytosol] + Phosphatidylglycerophosphate (dihexadec-9-enoyl, n-C16:1) [periplasm] + Phosphate [cytosol]
   Genes: k141_19_47

129. Phosphatidylglycerophosphate transport via ABC system (n-C18:0, periplasm) (PGP180abcpp)
   ATP [cytosol] + H2O [cytosol] + Phosphatidylglycerophosphate (dioctadecanoyl, n-C18:0) [cytosol] => ADP [cytosol] + H+ [cytosol] + Phosphatidylglycerophosphate (dioctadecanoyl, n-C18:0) [periplasm] + Phosphate [cytosol]
   Genes: k141_19_47

130. Phosphatidylglycerophosphate transport via ABC system (n-C18:1, periplasm) (PGP181abcpp)
   ATP [cytosol] + H2O [cytosol] + Phosphatidylglycerophosphate (dioctadec-11-enoyl, n-C18:1) [cytosol] => ADP [cytosol] + H+ [cytosol] + Phosphatidylglycerophosphate (dioctadec-11-enoyl, n-C18:1) [periplasm] + Phosphate [cytosol]
   Genes: k141_19_47

131. Na+/Propionate symporter (periplasm) (PPAt4pp)
   Sodium [periplasm] + Propionate (n-C3:0) [periplasm] => Sodium [cytosol] + Propionate (n-C3:0) [cytosol]
   Genes: k141_51_365

132. L-proline transport via ABC system (periplasm) (PROabcpp)
   ATP [cytosol] + H2O [cytosol] + L-Proline [periplasm] => ADP [cytosol] + H+ [cytosol] + Phosphate [cytosol] + L-Proline [cytosol]
   Genes: k141_19_7 or k141_33_167 or (k141_33_173 and k141_33_95 and k141_33_97) or (k141_33_248 and k141_51_320 and k141_51_321 and k141_51_322 and k141_51_323)

133. L-proline reversible transport via proton symport (periplasm) (PROt2rpp)
   H+ [periplasm] + L-Proline [periplasm] => H+ [cytosol] + L-Proline [cytosol]
   Genes: k141_51_308

134. Na+/Proline-L symporter (periplasm) (PROt4pp)
   Sodium [periplasm] + L-Proline [periplasm] => Sodium [cytosol] + L-Proline [cytosol]
   Genes: k141_51_365

135. Putrescine transport via ABC system (periplasm) (PTRCabcpp), EC 3.6.3.31
   ATP [cytosol] + H2O [cytosol] + Putrescine [periplasm] => ADP [cytosol] + H+ [cytosol] + Phosphate [cytosol] + Putrescine [cytosol]
   Genes: k141_15_17 or k141_23_17 or k141_25_156 or k141_33_193 or k141_33_223 or k141_37_101 or k141_43_25 or k141_47_10

136. Putrescine transport in via proton symport (PTRCt2pp)
   H+ [periplasm] + Putrescine [periplasm] => H+ [cytosol] + Putrescine [cytosol]
   Genes: k141_33_183

137. Quinate transport (periplasm) (QUIN2tpp)
   Quinate [periplasm] <=> Quinate [cytosol]

138. Quinateproton symport transport (QUINtpp)
   H+ [periplasm] + Quinate [periplasm] => H+ [cytosol] + Quinate [cytosol]
   Genes: k141_51_312

139. R 3 Hydroxy acid transport diffusion C101   periplasm (RHA101tpp)
   3 Hydroxy 4Z decenic acid [periplasm] <=> 3 Hydroxy 4Z decenic acid [cytosol]

140. R 3 Hydroxy acid transport diffusion C140   periplasm (RHA140tpp)
   3 Hydroxytetradecanoic acid [periplasm] <=> 3 Hydroxytetradecanoic acid [cytosol]

141. R 3 Hydroxy acid transport diffusion C80   periplasm (RHA80tpp)
   3 hydroxyoctanoic acid [periplasm] <=> 3 hydroxyoctanoic acid [cytosol]

142. D-ribose transport via ABC system (periplasm) (RIBabcpp), EC 3.6.3.17
   ATP [cytosol] + H2O [cytosol] + D-Ribose [periplasm] => ADP [cytosol] + H+ [cytosol] + Phosphate [cytosol] + D-Ribose [cytosol]
   Genes: k141_33_84 or (k141_33_82 and k141_33_84) or (k141_33_83 and k141_9_4) or (k141_33_82 and k141_33_83 and k141_33_85) or (k141_33_82 and k141_33_84 and k141_33_85) or (k141_33_83 and k141_33_84 and k141_33_85) or (k141_33_82 and k141_33_83 and k141_33_84 and k141_33_85)

143. Salmochelin S4 transport via ABC system periplasm (SALCHS4abcpp)
   ATP [cytosol] + H2O [cytosol] + Salmochelin-S4 [cytosol] => ADP [cytosol] + H+ [cytosol] + Phosphate [cytosol] + Salmochelin-S4 [periplasm]
   Genes: k141_19_46

144. L-serine via sodium symport (periplasm) (SERt4pp)
   Sodium [periplasm] + L-Serine [periplasm] => Sodium [cytosol] + L-Serine [cytosol]
   Genes: k141_33_204

145. Shikimate transport in via proton symport (periplasm) (SKMt2pp)
   H+ [periplasm] + Shikimate [periplasm] => H+ [cytosol] + Shikimate [cytosol]
   Genes: k141_51_312

146. Sulfite transport via ABC system (periplasm) (SO3abcpp)
   ATP [cytosol] + H2O [cytosol] + Sulfite [periplasm] => ADP [cytosol] + H+ [cytosol] + Phosphate [cytosol] + Sulfite [cytosol]
   Genes: k141_33_64 or (k141_19_15 and k141_25_156)

147. Sucrose transport via PEP:Pyr  (periplasm) (SUCptspp)
   Phosphoenolpyruvate [cytosol] + Sucrose [periplasm] => Pyruvate [cytosol] + Sucrose 6-phosphate [cytosol]
   Genes: k141_51_220

148. L-threonine transport via ABC system (periplasm) (THRabcpp)
   ATP [cytosol] + H2O [cytosol] + L-Threonine [periplasm] => ADP [cytosol] + H+ [cytosol] + Phosphate [cytosol] + L-Threonine [cytosol]
   Genes: k141_33_244 and k141_33_245 and k141_33_246 and k141_33_247

149. L-threonine  via sodium symport (periplasm) (THRt4pp)
   Sodium [periplasm] + L-Threonine [periplasm] => Sodium [cytosol] + L-Threonine [cytosol]
   Genes: k141_33_204

150. Trinitrotoluene transport via diffusion  periplasm to cytosol  irreversible (TNTtpp)
   2 4 6 Trinitrotoluene [periplasm] => 2 4 6 Trinitrotoluene [cytosol]

151. Trehalose transport via PEP:Pyr PTS (periplasm) (TREptspp), EC 2.7.1.69
   Phosphoenolpyruvate [cytosol] + Trehalose [periplasm] => Pyruvate [cytosol] + Alpha,alpha'-Trehalose 6-phosphate [cytosol]
   Genes: k141_51_220 or k141_51_25

152. UHBZ1t LPAREN pp RPAREN (UHBZ1t_pp)
   4-Hydroxybenzoate [periplasm] + H+ [periplasm] => 4-Hydroxybenzoate [cytosol] + H+ [cytosol]
   Genes: k141_25_104

153. Uric acid transporter (URATEtpp)
   H+ [periplasm] + Urate [periplasm] => H+ [cytosol] + Urate [cytosol]
   Genes: k141_23_12

154. Uracil transport in via proton symport (periplasm) (URAt2pp)
   H+ [periplasm] + Uracil [periplasm] => H+ [cytosol] + Uracil [cytosol]
   Genes: k141_23_12 or k141_33_35

155. Urea transport via facilitate diffusion (periplasm) (UREAtpp)
   Urea [periplasm] <=> Urea [cytosol]
   Genes: k141_37_85

156. L-valine transport via ABC system (periplasm) (VALabcpp)
   ATP [cytosol] + H2O [cytosol] + L-Valine [periplasm] => ADP [cytosol] + H+ [cytosol] + Phosphate [cytosol] + L-Valine [cytosol]
   Genes: (k141_33_173 and k141_33_95 and k141_33_97) or (k141_33_244 and k141_33_245 and k141_33_246 and k141_33_247)

157. Xanthine transport in via proton symport (periplasm) (XANt2pp)
   H+ [periplasm] + Xanthine [periplasm] => H+ [cytosol] + Xanthine [cytosol]
   Genes: k141_23_12 or k141_33_35

158. D-xylose transport via ABC system (periplasm) (XYLabcpp)
   ATP [cytosol] + H2O [cytosol] + D-Xylose [periplasm] => ADP [cytosol] + H+ [cytosol] + Phosphate [cytosol] + D-Xylose [cytosol]
   Genes: k141_33_83 or (k141_33_83 and k141_9_4)

159. D-xylose transport in via proton symport (periplasm) (XYLt2pp)
   H+ [periplasm] + D-Xylose [periplasm] => H+ [cytosol] + D-Xylose [cytosol]
   Genes: k141_19_44 or k141_48_3

160. Autoinducer-2 ABC transporter (AI2abcpp)
   ATP [cytosol] + H2O [cytosol] + (2R,4S)-2-methyl-2,3,3,4-tetrahydroxytetrahydrofuran [periplasm] => ADP [cytosol] + H+ [cytosol] + (2R,4S)-2-methyl-2,3,3,4-tetrahydroxytetrahydrofuran [cytosol] + Phosphate [cytosol]
   Genes: k141_33_82 and k141_51_320

161. Quorum signal AI-2 exporter (AI2tpp)
   (2R,4S)-2-methyl-2,3,3,4-tetrahydroxytetrahydrofuran [cytosol] => (2R,4S)-2-methyl-2,3,3,4-tetrahydroxytetrahydrofuran [periplasm]

162. L-arabinose transport via ABC system (periplasm) (ARBabcpp), EC 3.6.3.17
   L-Arabinose [periplasm] + ATP [cytosol] + H2O [cytosol] => ADP [cytosol] + L-Arabinose [cytosol] + H+ [cytosol] + Phosphate [cytosol]
   Genes: k141_33_84

163. L-arabinose transport via proton antiport (periplasm) (ARBt3ipp)
   L-Arabinose [cytosol] + H+ [periplasm] => L-Arabinose [periplasm] + H+ [cytosol]
   Genes: k141_25_162 or k141_33_81

164. L-arabinose transport via proton symport (periplasm) (ARBt2rpp)
   L-Arabinose [periplasm] + H+ [periplasm] => L-Arabinose [cytosol] + H+ [cytosol]
   Genes: k141_19_44

165. Cadmium (Cd+2) transport out via proton antiport (periplasm) (CD2t4pp)
   Cadmium [cytosol] + H+ [periplasm] + Potassium [periplasm] => Cadmium [periplasm] + H+ [cytosol] + Potassium [cytosol]
   Genes: k141_25_149

166. Ammonium transport out via K+ antiport (periplasm) (NH4t4pp)
   Potassium [cytosol] + Ammonium [periplasm] => Potassium [periplasm] + Ammonium [cytosol]
   Genes: k141_51_269

167. Cobalt transport out via proton antiporter (periplasm) (COBALTt4pp)
   Co2+ [cytosol] + H+ [periplasm] + Potassium [periplasm] => Co2+ [periplasm] + H+ [cytosol] + Potassium [cytosol]
   Genes: k141_25_149

168. Nickel transport out via antiport (periplasm) (NI2t4pp)
   H+ [periplasm] + Potassium [periplasm] + Nickel [cytosol] => H+ [cytosol] + Potassium [cytosol] + Nickel [periplasm]
   Genes: k141_25_149

169. Zinc transport out via antiport (periplasm) (ZN2t4pp)
   H+ [periplasm] + Potassium [periplasm] + Zinc [cytosol] => H+ [cytosol] + Potassium [cytosol] + Zinc [periplasm]
   Genes: k141_25_149

170. Choline transport via ABC system (periplasm) (CHLabcpp)
   ATP [cytosol] + Choline [periplasm] + H2O [cytosol] => ADP [cytosol] + Choline [cytosol] + H+ [cytosol] + Phosphate [cytosol]
   Genes: k141_23_77 or k141_33_223

171. Choline transport via proton antiport (periplasm) (CHLt3pp)
   Choline [cytosol] + H+ [periplasm] => Choline [periplasm] + H+ [cytosol]

172. D-carnitine transport via ABC system (periplasm) (CRNDabcpp)
   ATP [cytosol] + D-Carnitine [periplasm] + H2O [cytosol] => ADP [cytosol] + D-Carnitine [cytosol] + H+ [cytosol] + Phosphate [cytosol]
   Genes: k141_19_7

173. L-carnitine/D-carnitine antiporter (periplasm) (CRNt8pp)
   D-Carnitine [cytosol] + L-Carnitine [periplasm] => D-Carnitine [periplasm] + L-Carnitine [cytosol]

174. Chromate transport via ABC system (periplasm) (CRO4abcpp)
   ATP [cytosol] + Chromate [periplasm] + H2O [cytosol] => ADP [cytosol] + Chromate [cytosol] + H+ [cytosol] + Phosphate [cytosol]
   Genes: k141_33_64 or (k141_19_15 and k141_25_156)

175. Chromate transport out via proton antiport (cytoplasm to periplasm) (CRO4t3pp)
   Chromate [cytosol] + H+ [periplasm] => Chromate [periplasm] + H+ [cytosol]

176. L-cysteine export via ABC system (cytoplasm to periplasm) (CYSabc2pp), EC 3.6.3.21
   ATP [cytosol] + L-Cysteine [cytosol] + H2O [cytosol] => ADP [cytosol] + L-Cysteine [periplasm] + H+ [cytosol] + Phosphate [cytosol]
   Genes: k141_37_27 or k141_51_290 or (k141_37_27 and k141_50_1) or (k141_37_27 and k141_51_290)

177. L-cysteine uptake via ABC system (periplasm) (CYSabcpp), EC 3.6.3.21
   ATP [cytosol] + L-Cysteine [periplasm] + H2O [cytosol] => ADP [cytosol] + L-Cysteine [cytosol] + H+ [cytosol] + Phosphate [cytosol]
   Genes: (k141_33_172 and k141_33_99) or (k141_33_171 and k141_33_172 and k141_33_99)

178. D-arabinose transport via ABC system (periplasm) (DARBabcpp)
   D Arabinose [periplasm] + ATP [cytosol] + H2O [cytosol] => ADP [cytosol] + D Arabinose [cytosol] + H+ [cytosol] + Phosphate [cytosol]
   Genes: k141_33_84

179. D-arabinose transport via proton antiport (periplasm) (DARBt3ipp)
   D Arabinose [cytosol] + H+ [periplasm] => D Arabinose [periplasm] + H+ [cytosol]

180. D-arabinose transport via proton symport (periplasm) (DARBt2rpp)
   D Arabinose [periplasm] + H+ [periplasm] => D Arabinose [cytosol] + H+ [cytosol]
   Genes: k141_19_44

181. Glycine betaine transport via ABC system (periplasm) (GLYBabcpp)
   ATP [cytosol] + Glycine betaine [periplasm] + H2O [cytosol] => ADP [cytosol] + Glycine betaine [cytosol] + H+ [cytosol] + Phosphate [cytosol]
   Genes: k141_23_77 or k141_33_196 or k141_33_223

182. Glycine betaine transport via proton antiport (periplasm) (GLYBt3pp)
   Glycine betaine [cytosol] + H+ [periplasm] => Glycine betaine [periplasm] + H+ [cytosol]

183. Glycine transport in via proton symport (periplasm) (GLYt2pp)
   Glycine [periplasm] + H+ [periplasm] => Glycine [cytosol] + H+ [cytosol]
   Genes: k141_51_296

184. Glycine transport via facillitated diffusion (GLYtpp)
   Glycine [cytosol] <=> Glycine [periplasm]
   Genes: k141_37_85

185. Glutathione export via ABC system (cytoplasm to periplasm) (GTHRDabc2pp)
   ATP [cytosol] + Reduced glutathione [cytosol] + H2O [cytosol] => ADP [cytosol] + Reduced glutathione [periplasm] + H+ [cytosol] + Phosphate [cytosol]
   Genes: k141_19_47 or k141_37_27 or k141_51_290 or (k141_37_27 and k141_50_1) or (k141_37_27 and k141_51_290)

186. Reduced glutathione via ABC system (periplasm) (GTHRDabcpp)
   ATP [cytosol] + Reduced glutathione [periplasm] + H2O [cytosol] => ADP [cytosol] + Reduced glutathione [cytosol] + H+ [cytosol] + Phosphate [cytosol]
   Genes: (k141_25_125 and k141_25_93 and k141_25_94) or (k141_25_125 and k141_25_93 and k141_25_94 and k141_25_95) or (k141_25_125 and k141_25_93 and k141_25_94 and k141_37_60)

187. Lactose transport via proton aniport (periplasm) (LCTSt3ipp)
   H+ [periplasm] + Lactose [cytosol] => H+ [cytosol] + Lactose [periplasm]
   Genes: k141_25_162 or k141_33_81

188. Lactose transport via proton symport (periplasm) (LCTStpp)
   H+ [periplasm] + Lactose [periplasm] => H+ [cytosol] + Lactose [cytosol]
   Genes: k141_25_205

189. Melibiose transport in via symport (periplasm) (MELIBt2pp)
   H+ [periplasm] + Melibiose [periplasm] => H+ [cytosol] + Melibiose [cytosol]
   Genes: k141_48_3

190. Melibiose transport in via antiport (periplasm) (MELIBt3ipp)
   H+ [periplasm] + Melibiose [cytosol] => H+ [cytosol] + Melibiose [periplasm]
   Genes: k141_25_162 or k141_33_81

191. Manganese transport in via permease (no H+) (MN2tipp)
   Manganese [cytosol] => Manganese [periplasm]
   Genes: k141_37_56

192. Manganese (Mn+2) transport in via proton symport (periplasm) (MNt2pp)
   H+ [periplasm] + Manganese [periplasm] => H+ [cytosol] + Manganese [cytosol]
   Genes: k141_37_16 or k141_47_56

193. Protoheme transport via ABC system  periplasm to cytosol (PHEME2abcpp)
   ATP [cytosol] + H2O [cytosol] + Protoheme [periplasm] => ADP [cytosol] + H+ [cytosol] + Protoheme [cytosol] + Phosphate [cytosol]
   Genes: k141_23_62

194. Protoheme transport via ABC system (periplasm) (PHEMEabcpp), EC 3.6.3.41
   ATP [cytosol] + H2O [cytosol] + Protoheme [cytosol] => ADP [cytosol] + H+ [cytosol] + Protoheme [periplasm] + Phosphate [cytosol]

195. L-phenylalanine reversible transport via proton symport (periplasm) (PHEt2rpp)
   H+ [periplasm] + L-Phenylalanine [periplasm] => H+ [cytosol] + L-Phenylalanine [cytosol]
   Genes: k141_51_308 or k141_51_332

196. L-phenylalanine transport out (periplasm) (PHEtipp)
   L-Phenylalanine [cytosol] => L-Phenylalanine [periplasm]
   Genes: k141_51_332

197. Spermidine transport via ABC system (periplasm) (SPMDabcpp), EC 3.6.3.31
   ATP [cytosol] + H2O [cytosol] + Spermidine [periplasm] => ADP [cytosol] + H+ [cytosol] + Phosphate [cytosol] + Spermidine [cytosol]
   Genes: k141_15_17 or k141_23_17 or k141_33_223 or k141_43_25

198. Spermidine transport out via proton antiport (periplasm) (SPMDt3pp)
   H+ [periplasm] + Spermidine [cytosol] => H+ [cytosol] + Spermidine [periplasm]

199. L-tryptophan reversible transport via proton symport (periplasm) (TRPt2rpp)
   H+ [periplasm] + L-Tryptophan [periplasm] => H+ [cytosol] + L-Tryptophan [cytosol]
   Genes: k141_51_308 or k141_51_332

200. L-tryptophan transport out (periplasm) (TRPtipp)
   L-Tryptophan [cytosol] => L-Tryptophan [periplasm]
   Genes: k141_51_332

201. L-tyrosine reversible transport via proton symport (periplasm) (TYRt2rpp)
   H+ [periplasm] + L-Tyrosine [periplasm] => H+ [cytosol] + L-Tyrosine [cytosol]
   Genes: k141_51_308 or k141_51_332

202. L-tyrosine transport out (periplasm) (TYRtipp)
   L-Tyrosine [cytosol] => L-Tyrosine [periplasm]
   Genes: k141_51_332